One subsystem of BC05_46 (blhansen/GEM_method_review), a genome-scale metabolic model of an organism or community that the file does not name: 5 reactions.
The model file names no subsystems; reactions are grouped by the subsystem or pathway that their identifiers have in BiGG, VMH, KEGG or MetaCyc, so a group may be only a fragment of its pathway.

- 31-O-Desmethyl,19-Hydroxy,37, 39-Epoxy-tacrolimus [cytoplasm] => 31-O-Desmethyl,19-Hydroxy,37, 39-Epoxy-tacrolimus [extracellular space]. exit of 31-O-Desmethyl,19-Hydroxy,37, 39-Epoxy-tacrolimus into hepatic vein, no gene assigned.
- Tacrolimus [extracellular space] <=> Tacrolimus [cytoplasm]. uptake of tacrolimus by enterocytes, no gene assigned.
- Tacrolimus [cytoplasm] <=> Tacrolimus [endoplasmic reticulum]. TACRitr, no gene assigned.
- 3 S-adenosyl-L-homocysteine + 3 H+ + dioxygen + Tacrolimus => 3 S-adenosyl-L-methionine + 31-O-Desmethyl,19-Hydroxy,37, 39-Epoxy-tacrolimus in the endoplasmic reticulum. formation of epoxy derivative of tacrolimus in hepatocytes, no gene assigned.
- 31-O-Desmethyl,19-Hydroxy,37, 39-Epoxy-tacrolimus [cytoplasm] <=> 31-O-Desmethyl,19-Hydroxy,37, 39-Epoxy-tacrolimus [endoplasmic reticulum]. EPOXTACitr, no gene assigned.

Subsystem: Drug metabolism